Methane metabolism in Paenibacillus beijingensis
Subsystem of KBase model GCF_000961095.1, a genome-scale metabolic model of Paenibacillus beijingensis. It holds 5 reactions and 6 genes.
The model file names no subsystems; reactions are grouped by the subsystem or pathway that their identifiers have in BiGG, VMH, KEGG or MetaCyc, so a group may be only a fragment of its pathway.

1. (2R)-O-phospho-3-sulfolactate sulfo-lyase, EC 4.4.1.19
   Phosphoenolpyruvate + Sulfite => (2R)-Phosphosulfolactate  (cytosol)
   Genes: VN24_RS25310

2. D-arabino-hex-3-ulose-6-phosphate isomerase, EC 5.3.1.27
   D-arabino-6-Phospho-hex-3-ulose <=> D-fructose-6-phosphate  (cytosol)
   Genes: VN24_RS04700 and VN24_RS01050

3. ATP:D-fructose-6-phosphate 1-phosphotransferase, EC 2.7.1.11
   ATP + D-fructose-6-phosphate <=> ADP + H+ + D-fructose-1,6-bisphosphate  (cytosol)
   Genes: VN24_RS00485

4. D-Fructose-1,6-bisphosphate 1-phosphohydrolase, EC 3.1.3.11
   H2O + D-fructose-1,6-bisphosphate => Phosphate + D-fructose-6-phosphate  (cytosol)
   Genes: VN24_RS02945

5. D-fructose-1,6-bisphosphate D-glyceraldehyde-3-phosphate-lyase (glycerone-phosphate-forming), EC 4.1.2.13
   D-fructose-1,6-bisphosphate <=> Glycerone-phosphate + Glyceraldehyde3-phosphate  (cytosol)
   Genes: VN24_RS10920